Exchange and demand reactions in an organism or community that the file does not name
Subsystem of buteonis_protein (tomstoten/bionetwork_project), a genome-scale metabolic model of an organism or community that the file does not name. It holds 47 reactions.

Boundary reactions, extracellular, both ways: Na+; Oxidized glutathione; FADH2; 3-Methyl-2-oxobutanoate; hexacosanoate; Sulfite; 3MOP; Co3+; L-met-L-ala; L-Histidine; K+; Tetrahydrofolate; Ca2+; L-Valine; Glycerophosphoglycerol; Episterol; Dethiobiotin; TPP; Mg; Fe2+; Mn2+; Glycine; H+; H2O; methymenaquinol 7; L-Alanine; L-Arginine; L-Asparagine; L-Aspartate; L-Cysteine; L-Glutamine; L-Glutamate; L-Isoleucine; L-Leucine; L-Lysine; L-Methionine; L-Phenylalanine; L-Proline; L-Serine; L-Threonine; L-Tryptophan; L-Tyrosine; D-Glucose; Co2+; Cl-; Phosphate.
Boundary reactions, cytosol, leaves the system: Biomass.